Transport in Escherichia coli O25:H4 (genome 2067421.3)
Subsystem of BiGGr 2067421_3, a genome-scale metabolic model of Escherichia coli O25:H4 (genome 2067421.3). It holds 132 reactions and 107 genes.
The model file names no subsystems; reactions are grouped by the subsystem or pathway that their identifiers have in BiGG, VMH, KEGG or MetaCyc, so a group may be only a fragment of its pathway.

- N-Acetylmuramate [extracellular space] → N-Acetylmuramate [periplasm]. N-acetylmuramate transport via diffusion (extracellular to periplasm), encoded by MGNJPJKJ_03763 or MGNJPJKJ_02986 or MGNJPJKJ_02442 or MGNJPJKJ_01592.
- N-Acetylmuramate [periplasm] + phosphonatoenolpyruvate [cytosol] → N-acetyl-beta-muramate 6-phosphate [cytosol] + pyruvate [cytosol]. N-acetylmuramate transport via PEP:Pyr PTS (periplasm), encoded by MGNJPJKJ_01413 and MGNJPJKJ_01414 and MGNJPJKJ_01415 and MGNJPJKJ_01351.
- nitrate [periplasm] + ubiquinol-8 [cytosol] → H2O [periplasm] + nitrite [periplasm] + ubiquinone-8 [cytosol]. Nitrate reductase (Ubiquinol-8), encoded by MGNJPJKJ_01603 and MGNJPJKJ_01606 and MGNJPJKJ_01604 and MGNJPJKJ_01602 and MGNJPJKJ_01605.
- 2 hydron [periplasm] + 3 menaquinol-8 [cytosol] + nitrite [periplasm] → 2 H2O [periplasm] + 3 menaquinone-8 [cytosol] + ammonium [periplasm]. Nitrite Reductase (Menaquinole-8, periplasm), encoded by MGNJPJKJ_04441 and MGNJPJKJ_04440 and MGNJPJKJ_04439 and MGNJPJKJ_04438.
- Periplasmic protein disulfide isomerase I (reduced) [periplasm] + menaquinone-8 [cytosol] → Periplasmic protein disulfide isomerase I (oxidized) [periplasm] + menaquinol-8 [cytosol]. DsbA protein reoxidation reaction (anaerobic), encoded by MGNJPJKJ_02718 and MGNJPJKJ_04678.
- 2 hydron [cytosol] + menaquinol-8 [cytosol] + nitrate [cytosol] → H2O [cytosol] + 2 hydron [periplasm] + menaquinone-8 [cytosol] + nitrite [cytosol]. Nitrate reductase (Menaquinol-8) (periplasm), encoded by (MGNJPJKJ_02387 and MGNJPJKJ_02386 and MGNJPJKJ_02388 and MGNJPJKJ_02389) or (MGNJPJKJ_02636 and MGNJPJKJ_02633 and MGNJPJKJ_02634 and MGNJPJKJ_02635).
- hydron [periplasm] + thymidine [periplasm] ⇌ hydron [cytosol] + thymidine [cytosol]. thymidine transport in via proton symport (periplasm), encoded by MGNJPJKJ_01425.
- adenosine [periplasm] + hydron [periplasm] ⇌ adenosine [cytosol] + hydron [cytosol]. adenosine transport in via proton symport (periplasm), encoded by MGNJPJKJ_01425.
- cytidine [periplasm] + hydron [periplasm] ⇌ cytidine [cytosol] + hydron [cytosol]. cytidine transport in via proton symport (periplasm), encoded by MGNJPJKJ_01425.
- 2 hydron [cytosol] + nitrate [cytosol] + ubiquinol-8 [cytosol] → H2O [cytosol] + 2 hydron [periplasm] + nitrite [cytosol] + ubiquinone-8 [cytosol]. Nitrate reductase (Ubiquinol-8) (periplasm), encoded by (MGNJPJKJ_02387 and MGNJPJKJ_02386 and MGNJPJKJ_02388 and MGNJPJKJ_02389) or (MGNJPJKJ_02636 and MGNJPJKJ_02633 and MGNJPJKJ_02634 and MGNJPJKJ_02635).
- Coprogen [extracellular space] + hydron [periplasm] → Coprogen [periplasm] + hydron [cytosol]. Coprogen transport via ton system (extracellular), encoded by MGNJPJKJ_02837 and MGNJPJKJ_02603 and MGNJPJKJ_00718 and MGNJPJKJ_00717.
- ATP(4-) [cytosol] + Coprogen [periplasm] + H2O [cytosol] → ADP(3-) [cytosol] + Coprogen [cytosol] + hydron [cytosol] + phosphate [cytosol]. Coprogen transport via ABC system (periplasm), encoded by MGNJPJKJ_03891 and MGNJPJKJ_03889 and MGNJPJKJ_03890.
- Fe(III)dicitrate [extracellular space] + hydron [periplasm] → Fe(III)dicitrate [periplasm] + hydron [cytosol]. Ferric-dicitrate transport via ton system (extracellular), encoded by MGNJPJKJ_02603 and MGNJPJKJ_00718 and MGNJPJKJ_00717 and MGNJPJKJ_04189.
- ATP(4-) [cytosol] + Fe(III)dicitrate [periplasm] + H2O [cytosol] → ADP(3-) [cytosol] + 2 citrate(3-) [cytosol] + iron(3+) [cytosol] + hydron [cytosol] + phosphate [cytosol]. Iron transport from ferric-dicitrate via ABC system (periplasm), encoded by MGNJPJKJ_04193 and MGNJPJKJ_04192 and MGNJPJKJ_04191 and MGNJPJKJ_04190.
- Fe-enterobactin [extracellular space] + hydron [periplasm] → Fe-enterobactin [periplasm] + hydron [cytosol]. Fe-enterobactin transport via ton system (extracellular), encoded by MGNJPJKJ_03479 and MGNJPJKJ_02603 and MGNJPJKJ_00718 and MGNJPJKJ_00717.
- ATP(4-) [cytosol] + Fe-enterobactin [periplasm] + H2O [cytosol] → ADP(3-) [cytosol] + Fe-enterobactin [cytosol] + hydron [cytosol] + phosphate [cytosol]. Fe-enterobactin transport via ABC system (periplasm), encoded by MGNJPJKJ_03472 and MGNJPJKJ_03469 and MGNJPJKJ_03471 and MGNJPJKJ_03473.
- Ferroxamine minus Fe(3) [periplasm] + hydron [periplasm] → Ferroxamine minus Fe(3) [extracellular space] + hydron [cytosol]. Ferroxamine (minus Fe3) secretion (to extracellular), no gene assigned.
- Fe(III)hydoxamate, unloaded [periplasm] + hydron [periplasm] → Fe(III)hydoxamate, unloaded [extracellular space] + hydron [cytosol]. Fe(III)hydroxamate unloaded secretion (extracellular), no gene assigned.
- Ferroxamine minus Fe(3) [cytosol] + hydron [periplasm] → Ferroxamine minus Fe(3) [periplasm] + hydron [cytosol]. Ferroxamine (minus Fe3) secretion (to periplasm), no gene assigned.
- Ferrichrome minus Fe(III) [cytosol] + hydron [periplasm] → Ferrichrome minus Fe(III) [periplasm] + hydron [cytosol]. Ferrichrome (minus Fe) secretion (to periplasm), no gene assigned.
- Ferrichrome minus Fe(III) [periplasm] + hydron [periplasm] → Ferrichrome minus Fe(III) [extracellular space] + hydron [cytosol]. Ferrichrome (minus Fe) secretion (to extracellular), no gene assigned.
- 2 hydron [periplasm] + nitrite [periplasm] + 3 ubiquinol-8 [cytosol] → 2 H2O [periplasm] + ammonium [periplasm] + 3 ubiquinone-8 [cytosol]. Nitrite Reductase (Ubiquinole-8, periplasm), encoded by MGNJPJKJ_04441 and MGNJPJKJ_04440 and MGNJPJKJ_04439 and MGNJPJKJ_04438.
- N-Acetyl-D-glucosamine(anhydrous)N-Acetylmuramyl-tripeptide [periplasm] + hydron [periplasm] → N-Acetyl-D-glucosamine(anhydrous)N-Acetylmuramyl-tripeptide [cytosol] + hydron [cytosol]. GlcNAc-anhMurNAc tripeptide transport in via proton symport (periplasm), encoded by MGNJPJKJ_03609.
- N-Acetyl-D-glucosamine(anhydrous)N-Acetylmuramyl-tetrapeptide [periplasm] + hydron [periplasm] → N-Acetyl-D-glucosamine(anhydrous)N-Acetylmuramyl-tetrapeptide [cytosol] + hydron [cytosol]. GlcNAc-anhMurNAc tetrapeptide transport in via proton symport (periplasm), encoded by MGNJPJKJ_03609.
- N-Acetyl-D-glucosamine(anhydrous)N-Acetylmuramic acid [periplasm] + hydron [periplasm] → N-Acetyl-D-glucosamine(anhydrous)N-Acetylmuramic acid [cytosol] + hydron [cytosol]. GlcNAc-anhMurNAc transport in via proton symport (periplasm), encoded by MGNJPJKJ_03609.
- Coprogen unloaded (no Fe(III)) [cytosol] + hydron [periplasm] → Coprogen unloaded (no Fe(III)) [periplasm] + hydron [cytosol]. Coprogen unloaded secretion, no gene assigned.
- Coprogen unloaded (no Fe(III)) [periplasm] + hydron [periplasm] → Coprogen unloaded (no Fe(III)) [extracellular space] + hydron [cytosol]. Coprogen unloaded secretion (extracellular), no gene assigned.
- Ferrichrome [extracellular space] + hydron [periplasm] → Ferrichrome [periplasm] + hydron [cytosol]. Ferrichrome transport via ton system (extracellular), encoded by MGNJPJKJ_02603 and MGNJPJKJ_00718 and MGNJPJKJ_00717 and MGNJPJKJ_03892.
- ATP(4-) [cytosol] + Ferrichrome [periplasm] + H2O [cytosol] → ADP(3-) [cytosol] + Ferrichrome [cytosol] + hydron [cytosol] + phosphate [cytosol]. Ferrichrome transport via ABC system (periplasm), encoded by MGNJPJKJ_03889 and MGNJPJKJ_03890 and MGNJPJKJ_03891.
- Aerobactin [extracellular space] + hydron [periplasm] → Aerobactin [periplasm] + hydron [cytosol]. Aerobactin transport via ton system (extracellular), no gene assigned.
- Aerobactin [periplasm] + ATP(4-) [cytosol] + H2O [cytosol] → ADP(3-) [cytosol] + Aerobactin [cytosol] + hydron [cytosol] + phosphate [cytosol]. Aerobactin transport via ABC system (periplasm), encoded by MGNJPJKJ_03891 and MGNJPJKJ_03889 and MGNJPJKJ_03890.
- Fe(III)hydroxamate [extracellular space] + hydron [periplasm] → Fe(III)hydroxamate [periplasm] + hydron [cytosol]. Fe(III)hydroxamine transport via ton system (extracellular), encoded by MGNJPJKJ_02603 and MGNJPJKJ_00718 and MGNJPJKJ_00717 and MGNJPJKJ_03892.
- ATP(4-) [cytosol] + Fe(III)hydroxamate [periplasm] + H2O [cytosol] → ADP(3-) [cytosol] + Fe(III)hydroxamate [cytosol] + hydron [cytosol] + phosphate [cytosol]. Ferric-dicitrate transport via ABC system (periplasm), encoded by MGNJPJKJ_03891 and MGNJPJKJ_03890 and MGNJPJKJ_03889.
- Fe(III)hydoxamate, unloaded [cytosol] + hydron [periplasm] → Fe(III)hydoxamate, unloaded [periplasm] + hydron [cytosol]. Fe(III)hydroxamate unloaded secretion, no gene assigned.
- Ferric 2,3-dihydroxybenzoylserine [extracellular space] + hydron [periplasm] → Ferric 2,3-dihydroxybenzoylserine [periplasm] + hydron [cytosol]. Ferric 2,3-dihydroxybenzoylserine transport via ton system (extracellular), encoded by (MGNJPJKJ_02603 and MGNJPJKJ_00718 and MGNJPJKJ_00717 and MGNJPJKJ_03257) or (MGNJPJKJ_02603 and MGNJPJKJ_00718 and MGNJPJKJ_00717 and MGNJPJKJ_01653).
- Generic ferrioxamine-Fe-III [extracellular space] + hydron [periplasm] → Generic ferrioxamine-Fe-III [periplasm] + hydron [cytosol]. Ferroxamine transport via ton system (extracellular), encoded by MGNJPJKJ_03892 and MGNJPJKJ_02603 and MGNJPJKJ_00718 and MGNJPJKJ_00717.
- ATP(4-) [cytosol] + Generic ferrioxamine-Fe-III [periplasm] + H2O [cytosol] → ADP(3-) [cytosol] + Generic ferrioxamine-Fe-III [cytosol] + hydron [cytosol] + phosphate [cytosol]. Ferroxamine transport via ABC system (periplasm), encoded by MGNJPJKJ_03890 and MGNJPJKJ_03889 and MGNJPJKJ_03891.
- 2,3-diaminopropionate [periplasm] + hydron [periplasm] → 2,3-diaminopropionate [cytosol] + hydron [cytosol]. 2,3-diaminopropionate transport in via proton symport, no gene assigned.
- Fusidic acid [periplasm] + hydron [periplasm] → Fusidic acid [extracellular space] + hydron [cytosol]. Fusidic acid transport via TolC system, encoded by (MGNJPJKJ_03580 and MGNJPJKJ_00677 and MGNJPJKJ_03581) or (MGNJPJKJ_03580 and MGNJPJKJ_00677 and MGNJPJKJ_01320).
- Fusidic acid [extracellular space] ⇌ Fusidic acid [periplasm]. Fusidic acid transport via diffusion (extracellular to periplasm), encoded by MGNJPJKJ_01592 or MGNJPJKJ_02986 or MGNJPJKJ_02442 or MGNJPJKJ_03763.
- hydron [periplasm] + 3H-indole [periplasm] → hydron [cytosol] + 3H-indole [cytosol]. Indole transport via proton symport, irreversible (periplasm), encoded by MGNJPJKJ_00555.
- hydron [periplasm] + 1-O-methyl-Beta-D-glucuronate [periplasm] → hydron [cytosol] + 1-O-methyl-Beta-D-glucuronate [cytosol]. 1-O-methyl-Beta-D-glucuronate transport via proton symport (periplasm), encoded by MGNJPJKJ_02292.
- menaquinol-8 [cytosol] + nitrate [periplasm] → H2O [periplasm] + menaquinone-8 [cytosol] + nitrite [periplasm]. Nitrate reductase (Menaquinol-8) (periplasm), encoded by MGNJPJKJ_01602 and MGNJPJKJ_01605 and MGNJPJKJ_01606.
- L-ascorbic acid [periplasm] + phosphonatoenolpyruvate [cytosol] → L-ascorbate-6-phosphate [cytosol] + pyruvate [cytosol]. L-ascorbate transport via PEP:Pyr PTS (periplasm), encoded by MGNJPJKJ_04299 and MGNJPJKJ_04301 and MGNJPJKJ_01415 and MGNJPJKJ_01414 and MGNJPJKJ_04300.
- Maltotriose [extracellular space] → Maltotriose [periplasm]. Maltotriose transport via diffusion (extracellular to periplasm) irreversible, encoded by MGNJPJKJ_03184.
- ATP(4-) [cytosol] + H2O [cytosol] + Maltotriose [periplasm] → ADP(3-) [cytosol] + hydron [cytosol] + Maltotriose [cytosol] + phosphate [cytosol]. Maltotriose transport via ABC system (periplasm), encoded by MGNJPJKJ_04492 and MGNJPJKJ_04491 and MGNJPJKJ_04493 and MGNJPJKJ_04494.
- Maltotetraose [extracellular space] → Maltotetraose [periplasm]. MaltotetraoseMaltotriose transport via diffusion (extracellular to periplasm) irreversible, encoded by MGNJPJKJ_03184.
- ATP(4-) [cytosol] + H2O [cytosol] + Maltotetraose [periplasm] → ADP(3-) [cytosol] + hydron [cytosol] + Maltotetraose [cytosol] + phosphate [cytosol]. Maltotetraose transport via ABC system (periplasm), encoded by MGNJPJKJ_04493 and MGNJPJKJ_04494 and MGNJPJKJ_04492 and MGNJPJKJ_04491.
- Maltopentaose [extracellular space] → Maltopentaose [periplasm]. MaltopentaoseMaltotriose transport via diffusion (extracellular to periplasm) irreversible, encoded by MGNJPJKJ_03184.
- ATP(4-) [cytosol] + H2O [cytosol] + Maltopentaose [periplasm] → ADP(3-) [cytosol] + hydron [cytosol] + Maltopentaose [cytosol] + phosphate [cytosol]. Maltopentaose transport via ABC system (periplasm), encoded by MGNJPJKJ_04491 and MGNJPJKJ_04494 and MGNJPJKJ_04493 and MGNJPJKJ_04492.
- Thiosulfate [extracellular space] ⇌ Thiosulfate [periplasm]. Thiosulfate transport via diffusion (extracellular to periplasm), encoded by MGNJPJKJ_03763 or MGNJPJKJ_02986 or MGNJPJKJ_02442 or MGNJPJKJ_01592.
- ATP(4-) [cytosol] + H2O [cytosol] + Thiosulfate [periplasm] → ADP(3-) [cytosol] + hydron [cytosol] + phosphate [cytosol] + Thiosulfate [cytosol]. Thiosulfate transport via ABC system (periplasm), encoded by (MGNJPJKJ_01356 and MGNJPJKJ_01357 and MGNJPJKJ_01355 and MGNJPJKJ_04620) or (MGNJPJKJ_01357 and MGNJPJKJ_01354 and MGNJPJKJ_01355 and MGNJPJKJ_01356).
- ATP(4-) [cytosol] + H2O [cytosol] + Cold adapted KDO(2)-lipid (A) [cytosol] → ADP(3-) [cytosol] + hydron [cytosol] + Cold adapted KDO(2)-lipid (A) [periplasm] + phosphate [cytosol]. Lipid (cold) A transport via ABC system (periplasm), encoded by MGNJPJKJ_03001.
- ATP(4-) [cytosol] + H2O [cytosol] + Cold adapted KDO(2)-lipid (A) [periplasm] → ADP(3-) [cytosol] + hydron [cytosol] + Cold adapted KDO(2)-lipid (A) [extracellular space] + phosphate [cytosol]. Cold lipid A transport via ABC system (periplasm to extracellular), encoded by MGNJPJKJ_04226 and MGNJPJKJ_04227 and MGNJPJKJ_00517 and MGNJPJKJ_00515 and MGNJPJKJ_00516 and MGNJPJKJ_03997 and MGNJPJKJ_03422.
- D-Methionine [extracellular space] ⇌ D-Methionine [periplasm]. D-methionine transport via diffusion (extracellular to periplasm), encoded by MGNJPJKJ_03763 or MGNJPJKJ_02986 or MGNJPJKJ_02442 or MGNJPJKJ_01592.
- ATP(4-) [cytosol] + H2O [cytosol] + D-Methionine [periplasm] → ADP(3-) [cytosol] + hydron [cytosol] + D-Methionine [cytosol] + phosphate [cytosol]. D-methionine transport via ABC system (periplasm), encoded by MGNJPJKJ_03844 and MGNJPJKJ_03843 and MGNJPJKJ_03845.
- 1,4-alpha-D-glucan [extracellular space] → 1,4-alpha-D-glucan [periplasm]. 1,4-alpha-D-glucan transport via diffusion (extracellular to periplasm) irreversible, encoded by MGNJPJKJ_03184.
- 1,4-alpha-D-glucan [periplasm] + ATP(4-) [cytosol] + H2O [cytosol] → 1,4-alpha-D-glucan [cytosol] + ADP(3-) [cytosol] + hydron [cytosol] + phosphate [cytosol]. 1,4-alpha-D-glucan transport via ABC system (periplasm), encoded by MGNJPJKJ_04494 and MGNJPJKJ_04492 and MGNJPJKJ_04491 and MGNJPJKJ_04493.
- L-alanine-D-glutamate-meso-2,6-diaminoheptanedioate-D-alanine [extracellular space] ⇌ L-alanine-D-glutamate-meso-2,6-diaminoheptanedioate-D-alanine [periplasm]. LalaDgluMdapDala (pentapeptide) transport via diffusion (extracellular to periplasm), encoded by MGNJPJKJ_03763 or MGNJPJKJ_02986 or MGNJPJKJ_02442 or MGNJPJKJ_01592.
- L-alanine-D-glutamate-meso-2,6-diaminoheptanedioate-D-alanine [periplasm] + ATP(4-) [cytosol] + H2O [cytosol] → L-alanine-D-glutamate-meso-2,6-diaminoheptanedioate-D-alanine [cytosol] + ADP(3-) [cytosol] + hydron [cytosol] + phosphate [cytosol]. Tetrapeptide (LalaDgluMdapDala) transport via ABC system (periplasm), encoded by (MGNJPJKJ_02612 and MGNJPJKJ_02608 and MGNJPJKJ_02611 and MGNJPJKJ_02610 and MGNJPJKJ_02609) or (MGNJPJKJ_01631 and MGNJPJKJ_01628 and MGNJPJKJ_01630 and MGNJPJKJ_01629).
- L-alanine-D-glutamate-meso-2,6-diaminoheptanedioate [extracellular space] ⇌ L-alanine-D-glutamate-meso-2,6-diaminoheptanedioate [periplasm]. LalaDgluMdap (tripeptide) transport via diffusion (extracellular to periplasm), encoded by MGNJPJKJ_03763 or MGNJPJKJ_02986 or MGNJPJKJ_02442 or MGNJPJKJ_01592.
- L-alanine-D-glutamate-meso-2,6-diaminoheptanedioate [periplasm] + ATP(4-) [cytosol] + H2O [cytosol] → L-alanine-D-glutamate-meso-2,6-diaminoheptanedioate [cytosol] + ADP(3-) [cytosol] + hydron [cytosol] + phosphate [cytosol]. Tripeptide (LalaDgluMdap) transport via ABC system (periplasm), encoded by (MGNJPJKJ_02610 and MGNJPJKJ_02608 and MGNJPJKJ_02611 and MGNJPJKJ_02459 and MGNJPJKJ_02609) or (MGNJPJKJ_01631 and MGNJPJKJ_01628 and MGNJPJKJ_01630 and MGNJPJKJ_01629) or (MGNJPJKJ_02610 and MGNJPJKJ_02608 and MGNJPJKJ_02609 and MGNJPJKJ_02611 and MGNJPJKJ_02612).
- N-Acetyl-D-glucosamine(anhydrous)N-Acetylmuramic acid [extracellular space] ⇌ N-Acetyl-D-glucosamine(anhydrous)N-Acetylmuramic acid [periplasm]. GlcNAc-anhMurNAc transport via diffusion (extracellular to periplasm), encoded by MGNJPJKJ_03763 or MGNJPJKJ_02986 or MGNJPJKJ_02442 or MGNJPJKJ_01592.
- Undecaprenyl phosphate-4-amino-4-deoxy-L-arabinose [cytosol] → Undecaprenyl phosphate-4-amino-4-deoxy-L-arabinose [periplasm]. Transport (cytoplasm to periplasm), encoded by MGNJPJKJ_01549 and MGNJPJKJ_01550.
- 2-Acyl-sn-glycero-3-phosphoethanolamine (n-C12:0) [periplasm] → 2-Acyl-sn-glycero-3-phosphoethanolamine (n-C12:0) [cytosol]. 2-Acyl-sn-glycero-3-phosphoethanolamine (n-C12:0) transporter via facilitated diffusion (periplasm), encoded by MGNJPJKJ_00968.
- 2-dodecanoyl-sn-glycerol 3-phosphate [periplasm] → 2-dodecanoyl-sn-glycerol 3-phosphate [cytosol]. 2-Acyl-sn-glycero-3-phosphatidate (n-C12:0) transporter via facilitated diffusion (periplasm), encoded by MGNJPJKJ_00968.
- 2-Acyl-sn-glycero-3-phosphoglycerol (n-C18:0) [periplasm] → 2-Acyl-sn-glycero-3-phosphoglycerol (n-C18:0) [cytosol]. 2-Acyl-sn-glycero-3-phosphoglycerol (n-C18:0) transporter via facilitated diffusion (periplasm), encoded by MGNJPJKJ_00968.
- 2-Acyl-sn-glycero-3-phosphoglycerol (n-C14:1) [periplasm] → 2-Acyl-sn-glycero-3-phosphoglycerol (n-C14:1) [cytosol]. 2-Acyl-sn-glycero-3-phosphoglycerol (n-C14:1) transporter via facilitated diffusion (periplasm), encoded by MGNJPJKJ_00968.
- 2-Acyl-sn-glycero-3-phosphoglycerol (n-C16:1) [periplasm] → 2-Acyl-sn-glycero-3-phosphoglycerol (n-C16:1) [cytosol]. 2-Acyl-sn-glycero-3-phosphoglycerol (n-C16:1) transporter via facilitated diffusion (periplasm), encoded by MGNJPJKJ_00968.
- 2-Acyl-sn-glycero-3-phosphoglycerol (n-C18:1) [periplasm] → 2-Acyl-sn-glycero-3-phosphoglycerol (n-C18:1) [cytosol]. 2-Acyl-sn-glycero-3-phosphoglycerol (n-C18:1) transporter via facilitated diffusion (periplasm), encoded by MGNJPJKJ_00968.
- ATP(4-) [cytosol] + H2O [cytosol] + Phosphatidylglycerol (dihexadec-9-enoyl, n-C16:1) [cytosol] → ADP(3-) [cytosol] + hydron [cytosol] + Phosphatidylglycerol (dihexadec-9-enoyl, n-C16:1) [periplasm] + phosphate [cytosol]. Phosphatidylglycerol transport via ABC system (n-C16:1, periplasm), encoded by MGNJPJKJ_03001.
- ATP(4-) [cytosol] + H2O [cytosol] + Phosphatidylglycerophosphate (didodecanoyl, n-C12:0) [cytosol] → ADP(3-) [cytosol] + hydron [cytosol] + Phosphatidylglycerophosphate (didodecanoyl, n-C12:0) [periplasm] + phosphate [cytosol]. Phosphatidylglycerophosphate transport via ABC system (n-C12:0, periplasm), encoded by MGNJPJKJ_03001.
- ATP(4-) [cytosol] + H2O [cytosol] + Phosphatidylglycerophosphate (dihexadec-9-enoyl, n-C16:1) [cytosol] → ADP(3-) [cytosol] + hydron [cytosol] + Phosphatidylglycerophosphate (dihexadec-9-enoyl, n-C16:1) [periplasm] + phosphate [cytosol]. Phosphatidylglycerophosphate transport via ABC system (n-C16:1, periplasm), encoded by MGNJPJKJ_03001.
- ATP(4-) [cytosol] + H2O [cytosol] + Phosphatidylglycerophosphate (dioctadec-11-enoyl, n-C18:1) [cytosol] → ADP(3-) [cytosol] + hydron [cytosol] + Phosphatidylglycerophosphate (dioctadec-11-enoyl, n-C18:1) [periplasm] + phosphate [cytosol]. Phosphatidylglycerophosphate transport via ABC system (n-C18:1, periplasm), encoded by MGNJPJKJ_03001.
- ATP(4-) [cytosol] + H2O [cytosol] + 1,2-didodecanoyl-sn-glycerol 3-phosphate [cytosol] → ADP(3-) [cytosol] + hydron [cytosol] + 1,2-didodecanoyl-sn-glycerol 3-phosphate [periplasm] + phosphate [cytosol]. Phosphatidate transport via ABC system (n-C12:0, periplasm), encoded by MGNJPJKJ_03001.
- ATP(4-) [cytosol] + H2O [cytosol] + 1,2-dioctadec-11-enoyl-sn-glycerol 3-phosphate [cytosol] → ADP(3-) [cytosol] + hydron [cytosol] + 1,2-dioctadec-11-enoyl-sn-glycerol 3-phosphate [periplasm] + phosphate [cytosol]. Phosphatidate transport via ABC system (n-C18:1, periplasm), encoded by MGNJPJKJ_03001.
- 2-Acyl-sn-glycero-3-phosphoglycerol (n-C14:0) [periplasm] → 2-Acyl-sn-glycero-3-phosphoglycerol (n-C14:0) [cytosol]. 2-Acyl-sn-glycero-3-phosphoglycerol (n-C14:0) transporter via facilitated diffusion (periplasm), encoded by MGNJPJKJ_00968.
- 2-Acyl-sn-glycero-3-phosphoglycerol (n-C16:0) [periplasm] → 2-Acyl-sn-glycero-3-phosphoglycerol (n-C16:0) [cytosol]. 2-Acyl-sn-glycero-3-phosphoglycerol (n-C16:0) transporter via facilitated diffusion (periplasm), encoded by MGNJPJKJ_00968.
- ATP(4-) [cytosol] + H2O [cytosol] + Phosphatidylglycerol (dihexadecanoyl, n-C16:0) [cytosol] → ADP(3-) [cytosol] + hydron [cytosol] + Phosphatidylglycerol (dihexadecanoyl, n-C16:0) [periplasm] + phosphate [cytosol]. Phosphatidylglycerol transport via ABC system (n-C16:0, periplasm), encoded by MGNJPJKJ_03001.
- ATP(4-) [cytosol] + H2O [cytosol] + Phosphatidylglycerophosphate (ditetradecanoyl, n-C14:0) [cytosol] → ADP(3-) [cytosol] + hydron [cytosol] + Phosphatidylglycerophosphate (ditetradecanoyl, n-C14:0) [periplasm] + phosphate [cytosol]. Phosphatidylglycerophosphate transport via ABC system (n-C14:0, periplasm), encoded by MGNJPJKJ_03001.
- Maltohexaose [extracellular space] → Maltohexaose [periplasm]. Maltohexaose transport via diffusion (extracellular to periplasm) irreversible, encoded by MGNJPJKJ_03184.
- ATP(4-) [cytosol] + H2O [cytosol] + Maltohexaose [periplasm] → ADP(3-) [cytosol] + hydron [cytosol] + Maltohexaose [cytosol] + phosphate [cytosol]. Maltohexaose transport via ABC system (periplasm), encoded by MGNJPJKJ_04492 and MGNJPJKJ_04494 and MGNJPJKJ_04493 and MGNJPJKJ_04491.
- 2,3-diaminopropionate [extracellular space] ⇌ 2,3-diaminopropionate [periplasm]. 2,3-diaminopropionate transport via diffusion, encoded by MGNJPJKJ_03763 or MGNJPJKJ_02986 or MGNJPJKJ_02442 or MGNJPJKJ_01592.
- 2 undecaprenyldiphospho-N-acetyl-(N-acetylglucosaminyl)muramoyl-L-alanyl-D-gamma-glutamyl-meso-2,6-diaminopimeloyl-D-alanyl-D-alanine(4-) [cytosol] → 2 hydron [cytosol] + Two linked disacharide pentapeptide murein units (uncrosslinked, middle of chain) [periplasm] + 2 ditrans,polycis-undecaprenyl diphosphate(3-) [cytosol]. Murein polymerizing transglycosylase, encoded by (MGNJPJKJ_02869 and MGNJPJKJ_03961 and MGNJPJKJ_00508) or (MGNJPJKJ_00327 and MGNJPJKJ_02869 and MGNJPJKJ_03961) or (MGNJPJKJ_01277 and MGNJPJKJ_02869 and MGNJPJKJ_03961) or (MGNJPJKJ_03897 and MGNJPJKJ_02869 and MGNJPJKJ_03961).
- Two linked disacharide pentapeptide murein units (uncrosslinked, middle of chain) [periplasm] + undecaprenyldiphospho-N-acetyl-(N-acetylglucosaminyl)muramoyl-L-alanyl-D-gamma-glutamyl-meso-2,6-diaminopimeloyl-D-alanyl-D-alanine(4-) [cytosol] → hydron [cytosol] + Three linked disacharide pentapeptide murein units (uncrosslinked, middle of chain) [periplasm] + ditrans,polycis-undecaprenyl diphosphate(3-) [cytosol]. Murein polymerizing transglycosylase 2 (three linked units), encoded by (MGNJPJKJ_03897 and MGNJPJKJ_02869 and MGNJPJKJ_03961) or (MGNJPJKJ_02869 and MGNJPJKJ_03961 and MGNJPJKJ_00508) or (MGNJPJKJ_00327 and MGNJPJKJ_02869 and MGNJPJKJ_03961) or (MGNJPJKJ_01277 and MGNJPJKJ_02869 and MGNJPJKJ_03961).
- D-glucopyranose [extracellular space] ⇌ D-glucopyranose [periplasm]. glucose transport via diffusion (extracellular to periplasm), encoded by MGNJPJKJ_03763 or MGNJPJKJ_02986 or MGNJPJKJ_02442 or MGNJPJKJ_01592.
- ATP(4-) [cytosol] + Core oligosaccharide lipid A [cytosol] + H2O [cytosol] → ADP(3-) [cytosol] + Core oligosaccharide lipid A [periplasm] + hydron [cytosol] + phosphate [cytosol]. Core oligosaccharide lipid A transport via ABC system (periplasm), encoded by MGNJPJKJ_03001.
- ATP(4-) [cytosol] + Core oligosaccharide lipid A [periplasm] + H2O [cytosol] → ADP(3-) [cytosol] + Core oligosaccharide lipid A [extracellular space] + hydron [cytosol] + phosphate [cytosol]. Core oligosaccharide lipid A transport via ABC system (periplasm to extracellular), encoded by MGNJPJKJ_03422 and MGNJPJKJ_00516 and MGNJPJKJ_04226 and MGNJPJKJ_00515 and MGNJPJKJ_00517 and MGNJPJKJ_03997 and MGNJPJKJ_04227.
- ATP(4-) [cytosol] + H2O [cytosol] + Phosphatidylethanolamine (ditetradec-7-enoyl, n-C14:1) [cytosol] → ADP(3-) [cytosol] + hydron [cytosol] + Phosphatidylethanolamine (ditetradec-7-enoyl, n-C14:1) [periplasm] + phosphate [cytosol]. Phosphatidylethanolamine transport via ABC system (n-C14:1, periplasm), encoded by MGNJPJKJ_03001.
- ATP(4-) [cytosol] + H2O [cytosol] + Phosphatidylethanolamine (dihexadec-9enoyl, n-C16:1) [cytosol] → ADP(3-) [cytosol] + hydron [cytosol] + Phosphatidylethanolamine (dihexadec-9enoyl, n-C16:1) [periplasm] + phosphate [cytosol]. Phosphatidylethanolamine transport via ABC system (n-C16:1, periplasm), encoded by MGNJPJKJ_03001.
- ATP(4-) [cytosol] + H2O [cytosol] + Phosphatidylglycerol (ditetradecanoyl, n-C14:0) [cytosol] → ADP(3-) [cytosol] + hydron [cytosol] + Phosphatidylglycerol (ditetradecanoyl, n-C14:0) [periplasm] + phosphate [cytosol]. Phosphatidylglycerol transport via ABC system (n-C14:0, periplasm), encoded by MGNJPJKJ_03001.
- ATP(4-) [cytosol] + H2O [cytosol] + Phosphatidylglycerol (ditetradec-7-enoyl, n-C14:1) [cytosol] → ADP(3-) [cytosol] + hydron [cytosol] + Phosphatidylglycerol (ditetradec-7-enoyl, n-C14:1) [periplasm] + phosphate [cytosol]. Phosphatidylglycerol transport via ABC system (n-C14:1, periplasm), encoded by MGNJPJKJ_03001.
- ATP(4-) [cytosol] + H2O [cytosol] + Phosphatidylglycerol (dioctadecanoyl, n-C18:0) [cytosol] → ADP(3-) [cytosol] + hydron [cytosol] + Phosphatidylglycerol (dioctadecanoyl, n-C18:0) [periplasm] + phosphate [cytosol]. Phosphatidylglycerol transport via ABC system (n-C18:0, periplasm), encoded by MGNJPJKJ_03001.
- ATP(4-) [cytosol] + H2O [cytosol] + Phosphatidylglycerol (dioctadec-11-enoyl, n-C18:1) [cytosol] → ADP(3-) [cytosol] + hydron [cytosol] + Phosphatidylglycerol (dioctadec-11-enoyl, n-C18:1) [periplasm] + phosphate [cytosol]. Phosphatidylglycerol transport via ABC system (n-C18:1, periplasm), encoded by MGNJPJKJ_03001.
- ATP(4-) [cytosol] + H2O [cytosol] + Phosphatidylglycerophosphate (ditetradec-7-enoyl, n-C14:1) [cytosol] → ADP(3-) [cytosol] + hydron [cytosol] + Phosphatidylglycerophosphate (ditetradec-7-enoyl, n-C14:1) [periplasm] + phosphate [cytosol]. Phosphatidylglycerophosphate transport via ABC system (n-C14:1, periplasm), encoded by MGNJPJKJ_03001.
- ATP(4-) [cytosol] + H2O [cytosol] + Phosphatidylglycerophosphate (dihexadecanoyl, n-C16:0) [cytosol] → ADP(3-) [cytosol] + hydron [cytosol] + Phosphatidylglycerophosphate (dihexadecanoyl, n-C16:0) [periplasm] + phosphate [cytosol]. Phosphatidylglycerophosphate transport via ABC system (n-C16:0, periplasm), encoded by MGNJPJKJ_03001.
- ATP(4-) [cytosol] + H2O [cytosol] + Phosphatidylglycerophosphate (dioctadecanoyl, n-C18:0) [cytosol] → ADP(3-) [cytosol] + hydron [cytosol] + Phosphatidylglycerophosphate (dioctadecanoyl, n-C18:0) [periplasm] + phosphate [cytosol]. Phosphatidylglycerophosphate transport via ABC system (n-C18:0, periplasm), encoded by MGNJPJKJ_03001.
- ATP(4-) [cytosol] + H2O [cytosol] + Phosphatidylglycerol (didodecanoyl, n-C12:0) [cytosol] → ADP(3-) [cytosol] + hydron [cytosol] + Phosphatidylglycerol (didodecanoyl, n-C12:0) [periplasm] + phosphate [cytosol]. Phosphatidylglycerol transport via ABC system (n-C12:0, periplasm), encoded by MGNJPJKJ_03001.
- ATP(4-) [cytosol] + H2O [cytosol] + Phosphatidylethanolamine (ditetradecanoyl, n-C14:0) [cytosol] → ADP(3-) [cytosol] + hydron [cytosol] + Phosphatidylethanolamine (ditetradecanoyl, n-C14:0) [periplasm] + phosphate [cytosol]. Phosphatidylethanolamine transport via ABC system (n-C14:0, periplasm), encoded by MGNJPJKJ_03001.
- 2-Acyl-sn-glycero-3-phosphoethanolamine (n-C14:1) [periplasm] → 2-Acyl-sn-glycero-3-phosphoethanolamine (n-C14:1) [cytosol]. 2-Acyl-sn-glycero-3-phosphoethanolamine (n-C14:1) transporter via facilitated diffusion (periplasm), encoded by MGNJPJKJ_00968.
- 2-Acyl-sn-glycero-3-phosphoethanolamine (n-C16:1) [periplasm] → 2-Acyl-sn-glycero-3-phosphoethanolamine (n-C16:1) [cytosol]. 2-Acyl-sn-glycero-3-phosphoethanolamine (n-C16:1) transporter via facilitated diffusion (periplasm), encoded by MGNJPJKJ_00968.
- 2-hexadec-9-enoyl-sn-glycerol 3-phosphate [periplasm] → 2-hexadec-9-enoyl-sn-glycerol 3-phosphate [cytosol]. 2-Acyl-sn-glycero-3-phosphatidate (n-C16:1) transporter via facilitated diffusion (periplasm), encoded by MGNJPJKJ_00968.
- 2-octadec-11-enoyl-sn-glycerol 3-phosphate [periplasm] → 2-octadec-11-enoyl-sn-glycerol 3-phosphate [cytosol]. 2-Acyl-sn-glycero-3-phosphatidate (n-C18:1) transporter via facilitated diffusion (periplasm), encoded by MGNJPJKJ_00968.
- 2-Acyl-sn-glycero-3-phosphoglycerol (n-C12:0) [periplasm] → 2-Acyl-sn-glycero-3-phosphoglycerol (n-C12:0) [cytosol]. 2-Acyl-sn-glycero-3-phosphoglycerol (n-C12:0) transporter via facilitated diffusion (periplasm), encoded by MGNJPJKJ_00968.
- ATP(4-) [cytosol] + H2O [cytosol] + 1,2-ditetradec-7-enoyl-sn-glycerol 3-phosphate [cytosol] → ADP(3-) [cytosol] + hydron [cytosol] + 1,2-ditetradec-7-enoyl-sn-glycerol 3-phosphate [periplasm] + phosphate [cytosol]. Phosphatidate transport via ABC system (n-C14:1, periplasm), encoded by MGNJPJKJ_03001.
- ATP(4-) [cytosol] + H2O [cytosol] + 1,2-dihexadec-9-enoyl-sn-glycerol 3-phosphate [cytosol] → ADP(3-) [cytosol] + hydron [cytosol] + 1,2-dihexadec-9-enoyl-sn-glycerol 3-phosphate [periplasm] + phosphate [cytosol]. Phosphatidate transport via ABC system (n-C16:1, periplasm), encoded by MGNJPJKJ_03001.
- ATP(4-) [cytosol] + H2O [cytosol] + 1,2-dioctadecanoyl-sn-glycerol 3-phosphate [cytosol] → ADP(3-) [cytosol] + hydron [cytosol] + 1,2-dioctadecanoyl-sn-glycerol 3-phosphate [periplasm] + phosphate [cytosol]. Phosphatidate transport via ABC system (n-C18:0, periplasm), encoded by MGNJPJKJ_03001.
- ATP(4-) [cytosol] + H2O [cytosol] + Phosphatidylethanolamine (didodecanoyl, n-C12:0) [cytosol] → ADP(3-) [cytosol] + hydron [cytosol] + Phosphatidylethanolamine (didodecanoyl, n-C12:0) [periplasm] + phosphate [cytosol]. Phosphatidylethanolamine transport via ABC system (n-C12:0, periplasm), encoded by MGNJPJKJ_03001.
- Periplasmic protein disulfide isomerase I (reduced) [periplasm] + ubiquinone-8 [cytosol] → Periplasmic protein disulfide isomerase I (oxidized) [periplasm] + ubiquinol-8 [cytosol]. DsbA protein reoxidation reaction (aerobic), encoded by MGNJPJKJ_02718 and MGNJPJKJ_04678.
- Protein disulfide isomerase II (oxidized) [periplasm] + Fused thiol:disulfide interchange protein (reduced) [cytosol] → Protein disulfide isomerase II (reduced) [periplasm] + Fused thiol:disulfide interchange protein (oxidized) [cytosol]. Thiol:disulfide reductase (DsbC), encoded by MGNJPJKJ_00928 and MGNJPJKJ_04359.
- 2-Acyl-sn-glycero-3-phosphoethanolamine (n-C18:1) [periplasm] → 2-Acyl-sn-glycero-3-phosphoethanolamine (n-C18:1) [cytosol]. 2-Acyl-sn-glycero-3-phosphoethanolamine (n-C18:1) transporter via facilitated diffusion (periplasm), encoded by MGNJPJKJ_00968.
- 2-tetradecanoyl-sn-glycerol 3-phosphate [periplasm] → 2-tetradecanoyl-sn-glycerol 3-phosphate [cytosol]. 2-Acyl-sn-glycero-3-phosphatidate (n-C14:0) transporter via facilitated diffusion (periplasm), encoded by MGNJPJKJ_00968.
- 2-hexadecanoyl-sn-glycerol 3-phosphate [periplasm] → 2-hexadecanoyl-sn-glycerol 3-phosphate [cytosol]. 2-Acyl-sn-glycero-3-phosphatidate (n-C16:0) transporter via facilitated diffusion (periplasm), encoded by MGNJPJKJ_00968.
- 2-octadecanoyl-sn-glycerol 3-phosphate [periplasm] → 2-octadecanoyl-sn-glycerol 3-phosphate [cytosol]. 2-Acyl-sn-glycero-3-phosphatidate (n-C18:0) transporter via facilitated diffusion (periplasm), encoded by MGNJPJKJ_00968.
- 2-tetradec-7-enoyl-sn-glycerol 3-phosphate [periplasm] → 2-tetradec-7-enoyl-sn-glycerol 3-phosphate [cytosol]. 2-Acyl-sn-glycero-3-phosphatidate (n-C14:1) transporter via facilitated diffusion (periplasm), encoded by MGNJPJKJ_00968.
- ATP(4-) [cytosol] + H2O [cytosol] + Phosphatidylethanolamine (dioctadec-11-enoyl, n-C18:1) [cytosol] → ADP(3-) [cytosol] + hydron [cytosol] + Phosphatidylethanolamine (dioctadec-11-enoyl, n-C18:1) [periplasm] + phosphate [cytosol]. Phosphatidylethanolamine transport via ABC system (n-C18:1, periplasm), encoded by MGNJPJKJ_03001.
- Fused thiol:disulfide interchange protein (reduced) [cytosol] + Periplasmic disulfide isomerase/thiol-disulphide oxidase (oxidized) [periplasm] → Fused thiol:disulfide interchange protein (oxidized) [cytosol] + Periplasmic disulfide isomerase/thiol-disulphide oxidase (reduced) [periplasm]. Thiol:disulfide reductase (DsbG), encoded by MGNJPJKJ_03456 and MGNJPJKJ_04359.
- 4-Amino-4-deoxy-L-arabinose modified core oligosaccharide lipid A [periplasm] + ATP(4-) [cytosol] + H2O [cytosol] → 4-Amino-4-deoxy-L-arabinose modified core oligosaccharide lipid A [extracellular space] + ADP(3-) [cytosol] + hydron [cytosol] + phosphate [cytosol]. Arabinose modified core oligosaccharide lipid A transport via ABC system (periplasm to extracellular), encoded by MGNJPJKJ_04226 and MGNJPJKJ_04227 and MGNJPJKJ_00517 and MGNJPJKJ_00515 and MGNJPJKJ_00516 and MGNJPJKJ_03997 and MGNJPJKJ_03422.
- ATP(4-) [cytosol] + (enterobacterial common antigen)x4 core oligosaccharide lipid A [periplasm] + H2O [cytosol] → ADP(3-) [cytosol] + (enterobacterial common antigen)x4 core oligosaccharide lipid A [extracellular space] + hydron [cytosol] + phosphate [cytosol]. Enterobacterial common antigen (x4) core oligosaccharide lipid A transport via ABC system (periplasm to extracellular), encoded by MGNJPJKJ_04226 and MGNJPJKJ_04227 and MGNJPJKJ_00517 and MGNJPJKJ_00515 and MGNJPJKJ_00516 and MGNJPJKJ_03997 and MGNJPJKJ_03422.
- ATP(4-) [cytosol] + Core oligosaccharide lipid A diphosphate [periplasm] + H2O [cytosol] → ADP(3-) [cytosol] + Core oligosaccharide lipid A diphosphate [extracellular space] + hydron [cytosol] + phosphate [cytosol]. Core oligosaccharide lipid A diphosphate transport via ABC system (periplasm to extracellular), encoded by MGNJPJKJ_04226 and MGNJPJKJ_04227 and MGNJPJKJ_00517 and MGNJPJKJ_00515 and MGNJPJKJ_00516 and MGNJPJKJ_03997 and MGNJPJKJ_03422.
- ATP(4-) [cytosol] + 2-3-dihydroxybenzoylserine trimer-Fe-III [periplasm] + H2O [cytosol] → ADP(3-) [cytosol] + 2-3-dihydroxybenzoylserine trimer-Fe-III [cytosol] + hydron [cytosol] + phosphate [cytosol]. 23dhbsz3 Fe III transport via ABC system periplasm, encoded by MGNJPJKJ_03473 and MGNJPJKJ_03472 and MGNJPJKJ_03471 and MGNJPJKJ_03469.
- FAD [cytosol] → FAD [periplasm]. FAD transporter, periplasm, encoded by MGNJPJKJ_01854.
- Poly-?-1,6-N-acetyl-D-glucosamine [cytosol] → Poly-?-1,6-N-acetyl-D-glucosamine [periplasm]. Transport of poly-?-1,6-N-acetyl-D-glucosamine (poly-?-1,6-N-acetyl-D-glucosamine synthase), encoded by MGNJPJKJ_02911 and MGNJPJKJ_02910.
- FAD [periplasm] ⇌ FAD [extracellular space]. FAD transport, outer membrane, encoded by MGNJPJKJ_03763 or MGNJPJKJ_01592 or MGNJPJKJ_02442 or MGNJPJKJ_02986.
- 1-O-methyl-Beta-D-glucuronate [extracellular space] ⇌ 1-O-methyl-Beta-D-glucuronate [periplasm]. 1-O-methyl-Beta-D-glucuronate via diffusion (extracellular), encoded by MGNJPJKJ_02442 or MGNJPJKJ_03763 or MGNJPJKJ_01592 or MGNJPJKJ_02986.
- FMN [cytosol] → FMN [periplasm]. FMN transporter, periplasm, encoded by MGNJPJKJ_01854.
- FMN [periplasm] ⇌ FMN [extracellular space]. FMN transport, outer membrane, encoded by MGNJPJKJ_02986 or MGNJPJKJ_03763 or MGNJPJKJ_01592 or MGNJPJKJ_02442.
- manganese(2+) [cytosol] → manganese(2+) [periplasm]. manganese transport in via permease (no H+), encoded by MGNJPJKJ_02093.
- ATP(4-) [cytosol] + H2O [cytosol] + (O16 antigen)x4 core oligosaccharide lipid A [periplasm] → ADP(3-) [cytosol] + hydron [cytosol] + (O16 antigen)x4 core oligosaccharide lipid A [extracellular space] + phosphate [cytosol]. O16 antigen (x4) core oligosaccharide lipid A transport via ABC system (periplasm to extracellular), encoded by MGNJPJKJ_04226 and MGNJPJKJ_04227 and MGNJPJKJ_00517 and MGNJPJKJ_00515 and MGNJPJKJ_00516 and MGNJPJKJ_03997 and MGNJPJKJ_03422.
- ATP(4-) [cytosol] + Phosphoethanolamine KDO(2)-lipid (A) [periplasm] + H2O [cytosol] → ADP(3-) [cytosol] + Phosphoethanolamine KDO(2)-lipid (A) [extracellular space] + hydron [cytosol] + phosphate [cytosol]. Phosphoethanolamine lipid A transport via ABC system (periplasm to extracellular), encoded by MGNJPJKJ_04226 and MGNJPJKJ_04227 and MGNJPJKJ_00517 and MGNJPJKJ_00515 and MGNJPJKJ_00516 and MGNJPJKJ_03997 and MGNJPJKJ_03422.
- O16 antigen undecaprenyl diphosphate [cytosol] → O16 antigen undecaprenyl diphosphate [periplasm]. O16 antigen (flippase, cytoplasm to periplasm), encoded by GAP.
- 1' Phosphoethanolamin lipidIVa [periplasm] → Periplasmic lipid A binding protein [periplasm] + 1' Phosphoethanolamin lipidIVa [extracellular space]. Phosphoethanolamine lipid IVa transport via vector periplasm to extracellular, encoded by MGNJPJKJ_02430.

Genes: MGNJPJKJ_03763, MGNJPJKJ_02986, MGNJPJKJ_02442, MGNJPJKJ_01592, MGNJPJKJ_01356, MGNJPJKJ_01357, MGNJPJKJ_01355, MGNJPJKJ_04620, MGNJPJKJ_01354, MGNJPJKJ_01603, MGNJPJKJ_01606, MGNJPJKJ_01604, MGNJPJKJ_01602, MGNJPJKJ_01605, MGNJPJKJ_02387, MGNJPJKJ_02386, MGNJPJKJ_02388, MGNJPJKJ_02389, MGNJPJKJ_02636, MGNJPJKJ_02633, MGNJPJKJ_02634, MGNJPJKJ_02635, MGNJPJKJ_01425, MGNJPJKJ_03890, MGNJPJKJ_03889, MGNJPJKJ_03891, MGNJPJKJ_03472, MGNJPJKJ_03469, MGNJPJKJ_03471, MGNJPJKJ_03473, MGNJPJKJ_04299, MGNJPJKJ_04301, MGNJPJKJ_01415, MGNJPJKJ_01414, MGNJPJKJ_04300, MGNJPJKJ_04193, MGNJPJKJ_04192, MGNJPJKJ_04191, MGNJPJKJ_04190, MGNJPJKJ_02837, MGNJPJKJ_02603, MGNJPJKJ_00718, MGNJPJKJ_00717, MGNJPJKJ_04189, MGNJPJKJ_03479, MGNJPJKJ_03184, MGNJPJKJ_03001, MGNJPJKJ_04441, MGNJPJKJ_04440, MGNJPJKJ_04439, MGNJPJKJ_04438, MGNJPJKJ_02610, MGNJPJKJ_02608, MGNJPJKJ_02611, MGNJPJKJ_02459, MGNJPJKJ_02609, MGNJPJKJ_01631, MGNJPJKJ_01628, MGNJPJKJ_01630, MGNJPJKJ_01629, MGNJPJKJ_02612, MGNJPJKJ_03609, MGNJPJKJ_04492, MGNJPJKJ_04494, MGNJPJKJ_04493, MGNJPJKJ_04491, MGNJPJKJ_03844, MGNJPJKJ_03843, MGNJPJKJ_03845, MGNJPJKJ_03892, MGNJPJKJ_01413, MGNJPJKJ_01351, MGNJPJKJ_01549, MGNJPJKJ_01550, MGNJPJKJ_00968, MGNJPJKJ_03257, MGNJPJKJ_01653, MGNJPJKJ_02869, MGNJPJKJ_03961, MGNJPJKJ_00508, MGNJPJKJ_00327, MGNJPJKJ_01277, MGNJPJKJ_03897, MGNJPJKJ_02718, MGNJPJKJ_04678, MGNJPJKJ_00928, MGNJPJKJ_04359, MGNJPJKJ_03456, MGNJPJKJ_04226, MGNJPJKJ_04227, MGNJPJKJ_00517, MGNJPJKJ_00515, MGNJPJKJ_00516, MGNJPJKJ_03997, MGNJPJKJ_03422, MGNJPJKJ_03580, MGNJPJKJ_00677, MGNJPJKJ_03581, MGNJPJKJ_01320, MGNJPJKJ_01854, MGNJPJKJ_02911, MGNJPJKJ_02910, MGNJPJKJ_00555, MGNJPJKJ_02292, MGNJPJKJ_02093, GAP, MGNJPJKJ_02430